Biosynthesis of siderophore group nonribosomal peptides in Yersinia pestis bv. Antiqua (strain Antiqua)
Subsystem of Path2Models BMID000000141013, a genome-scale metabolic model of Yersinia pestis bv. Antiqua (strain Antiqua). It holds 2 reactions and 3 genes.
The model assigns no subsystems; reactions are grouped by the KEGG pathway of their KEGG reaction, so a group may be only a fragment of its pathway. Arrows are two-way because the pipeline did not curate directions.

1. chorismate hydroxymutase (MNXR3070_i), EC 5.4.4.2, 5.4.99.6
   chorismate(2-) ⇌ isochorismate(2-)  (intracellular)
   Genes: YPA_2020 or YPA_1294 or MetaCyc_GHZU_2070_MONOMER

2. isochorismate pyruvate-lyase (salicylate-forming) (MNXR9228_i), EC 4.2.99.21
   pyruvate + salicylate ⇌ isochorismate(2-)  (intracellular)
   Genes: YPA_1294

Genes: YPA_2020, YPA_1294, MetaCyc_GHZU_2070_MONOMER